AGORA 1.03 Neisseria macacae ATCC 33926: Exchange/demand reaction
Organism: Neisseria macacae ATCC 33926
145 reactions and 112 genes.

1. Demand for ATP, Cytosolic (DM_atp_c_)
   ATP + H2O -> ADP + H+ + phosphate  (cytosol)

2. DNA replication (dreplication)
   -> DNA replication  (cytosol)
   Genes: g.28897.CDS.413 and g.28897.CDS.44 and g.28897.CDS.2049 and g.28897.CDS.1295 and g.28897.CDS.2735 and g.28897.CDS.1128 and (g.28897.CDS.63 or g.28897.CDS.1535) and g.28897.CDS.697 and g.28897.CDS.1032 and (g.28897.CDS.723 or g.28897.CDS.162) and g.28897.CDS.2194 and g.28897.CDS.145 and unknown genes and g.28897.CDS.1423 and g.28897.CDS.832 and g.28897.CDS.87 and unknown gene and g.28897.CDS.648 and g.28897.CDS.584 and unknown gene and (g.28897.CDS.587 or g.28897.CDS.980) and g.28897.CDS.1777

3. Protein biosynthesis (pbiosynthesis)
   -> Protein biosynthesis  (cytosol)
   Genes: g.28897.CDS.1827 and g.28897.CDS.175 and g.28897.CDS.479 and g.28897.CDS.1569 and g.28897.CDS.906 and g.28897.CDS.739 and unknown gene and g.28897.CDS.1831 and g.28897.CDS.890 and g.28897.CDS.743 and g.28897.CDS.170 and g.28897.CDS.535 and g.28897.CDS.211 and (g.28897.CDS.2363 or g.28897.CDS.1578) and (g.28897.CDS.2346 or g.28897.CDS.2643) and g.28897.CDS.598 and g.28897.CDS.221 and g.28897.CDS.2364 and g.28897.CDS.2536 and g.28897.CDS.1473 and g.28897.CDS.514 and g.28897.CDS.2701 and g.28897.CDS.2173 and g.28897.CDS.433 and g.28897.CDS.806 and g.28897.CDS.705 and g.28897.CDS.261 and g.28897.CDS.1521 and g.28897.CDS.2015 and g.28897.CDS.2401 and g.28897.CDS.629 and g.28897.CDS.2293 and g.28897.CDS.2667 and g.28897.CDS.2007 and g.28897.CDS.2367 and g.28897.CDS.1187 and g.28897.CDS.1343 and g.28897.CDS.722 and g.28897.CDS.933 and g.28897.CDS.345 and g.28897.CDS.442 and g.28897.CDS.2683 and g.28897.CDS.2180 and g.28897.CDS.2232 and g.28897.CDS.659 and g.28897.CDS.2090 and g.28897.CDS.777 and g.28897.CDS.981 and g.28897.CDS.1204 and g.28897.CDS.338 and g.28897.CDS.1502 and g.28897.CDS.106 and g.28897.CDS.1589 and g.28897.CDS.412 and (g.28897.CDS.2461 or g.28897.CDS.71 or g.28897.CDS.2396) and g.28897.CDS.1674 and g.28897.CDS.848 and g.28897.CDS.2368 and g.28897.CDS.1690 and g.28897.CDS.878 and g.28897.CDS.51 and g.28897.CDS.153 and g.28897.CDS.859 and g.28897.CDS.733 and g.28897.CDS.353 and g.28897.CDS.2034 and g.28897.CDS.234 and g.28897.CDS.556 and g.28897.CDS.207 and g.28897.CDS.185 and g.28897.CDS.1885 and g.28897.CDS.537 and g.28897.CDS.19 and g.28897.CDS.959 and g.28897.CDS.285 and g.28897.CDS.1962 and unknown gene

4. RNA transcription (rtranscription)
   -> RNA transcription  (cytosol)
   Genes: g.28897.CDS.810 and g.28897.CDS.1397 and g.28897.CDS.602 and unknown gene and g.28897.CDS.964 and g.28897.CDS.894 and g.28897.CDS.1430 and g.28897.CDS.2101 and g.28897.CDS.680 and g.28897.CDS.2116 and unknown gene and g.28897.CDS.1682 and g.28897.CDS.2261

Boundary reactions, cytosol, leaves the system: 5-deoxyribose; 5-Methylthio-D-ribose; L-homocysteine.

Boundary reactions, cytosol, both ways: 4,5-dihydroxy-2,3-pentanedione; Produced biomass.

Boundary reactions, extracellular space, both ways: meso-2,6-Diaminoheptanedioate; 2-Demethylmenaquinone 8; 2-Oxobutanoate; L-dopa; 5-hydroxy-L-tryptophan; acetate; acetaldehyde; N-acetyl-D-glucosamine; Adenine; Adenosine; 2-Oxoglutarate; L-alanine; L-alanyl-L-aspartate; L-alanyl-L-glutamine; L-alanyl-L-glutamate; L-alanylglycine; L-alanyl-L-histidine; L-alanyl-L-leucine; L-alanyl-L-threonine; Arbutin; L-asparagine; L-aspartate(1-); calcium(2+); Cadmium; L-cysteinylglycine; Choline; Citrate; Chloride; carbon dioxide; Co2+; cytosine; Cu2+; L-cysteine; Cytidine; 2-deoxyadenosine; Deoxyguanosine; dopaminium(1+); ethanol; Fe2+; Fe3+; Formate; D-Fructose; Fumarate; D-Galactose; galactitol; D-Glucosamine; glycolaldehyde; D-glucose; L-glutamine; L-glutamate(1-); Glycine; Glycyl-L-asparagine; Glycyl-L-aspartate; glycine betaine; Glycerol; glycolate; Gly-Cys; Glycyl-L-glutamine; Glycyl-L-glutamate; Glycylleucine; Glycyl-L-methionine; Glycylphenylalanine; Glycylproline; Glycyl-L-tyrosine; Reduced glutathione; Guanine; proton; Water; Hydrogen sulfide; Hexadecanoate (n-C16:0); L-histidine; histamium; Hypoxanthine; L-isoleucine; potassium; (R)-lactate; (S)-lactate; L-leucine; L-lysinium(1+); (S)-malate(2-); Maltose; D-Mannose; D-Methionine; L-methionine; L-methionyl-L-alanine; L-methionine-R-sulfoxide; L-Methionine Sulfoxide; magnesium; Mn2+; D-Mannitol; Menaquinone 8; Nitrogen; Nitrous oxide; Sodium; Nicotinate; Ammonium; Nitrate; O2; octadecanoate (n-C18:0); octadecenoate (n-C18:1); Ornithine; L-phenylalanine; Protoheme; hydrogenphosphate; propionate; Diphosphate; L-proline; Putrescine; Pyridoxamine; Pyridoxal; Pyridoxine; Ubiquinone-8; Salicin; D-glucitol; L-serine; Siroheme; sulfate; Spermidine; serotonin(1+); Succinate; Sucrose; Taurine; Thiamin; L-threonine; Thymidine; Trehalose; L-tryptophan; tryptaminium; thiosulfate(2-); tetradecanoate (n-C14:0); tyraminium; L-tyrosine; uracil; Uridine; L-valine; Zinc.